Path2Models BMID000000142350: Lysine biosynthesis
Organism: Megamonas hypermegale ART12/1
12 reactions and 10 genes.
The model assigns no subsystems; reactions are grouped by the KEGG pathway of their KEGG reaction, so a group may be only a fragment of its pathway. Arrows are two-way because the pipeline did not curate directions.

1. ATP:L-aspartate 4-phosphotransferase (MNXR861_i), EC 2.7.2.4
   ATP + L-aspartate(1-) <=> 4-phosphonato-L-aspartic acid(2-) + ADP  (intracellular)
   Genes: MHY_10330

2. L-Aspartate-4-semialdehyde:NADP+ oxidoreductase (phosphorylating) (MNXR832_i), EC 1.2.1.11
   H(+) + 4-phosphonato-L-aspartic acid(2-) + NADPH <=> L-aspartate 4-semialdehyde + NADP(+) + phosphate  (intracellular)
   Genes: MHY_17250

3. L-Homoserine:NAD+ oxidoreductase (MNXR3044_i), EC 1.1.1.3
   H(+) + NADH(2-) + L-aspartate 4-semialdehyde <=> L-homoserine zwitterion + NAD(+)  (intracellular)
   Genes: MHY_23900

4. L-homoserine:NADP+ oxidoreductase (MNXR3045_i), EC 1.1.1.3
   H(+) + L-aspartate 4-semialdehyde + NADPH <=> L-homoserine zwitterion + NADP(+)  (intracellular)
   Genes: MHY_23900

5. 2,3,4,5-Tetrahydrodipicolinate:NADP+ oxidoreductase (MNXR1556_i), EC 1.3.1.26
   H(+) + NADPH + (S)-2,3-dihydrodipicolinate <=> (S)-2,3,4,5-tetrahydrodipicolinate(2-) + NADP(+)  (intracellular)
   Genes: MHY_17260

6. LL-2,6-diaminoheptanedioate:2-oxoglutarate aminotransferase (MNXR33992_i), EC 2.6.1.83
   H(+) + H2O + (S)-2,3,4,5-tetrahydrodipicolinate(2-) + L-glutamate <=> 2-oxoglutarate + (2S,6S)-2,6-diaminopimelic acid dizwitterion  (intracellular)
   Genes: MHY_15860

7. N-Succinyl-L-2,6-diaminoheptanedioate:2-oxoglutarate amino-transferase (MNXR32377_i), EC 2.6.1.17
   L-2-succinylamino-6-oxoheptanedioate(3-) + L-glutamate <=> N-(3-carboxylatopropionyl)-LL-2,6-diaminopimelate(2-) + 2-oxoglutarate  (intracellular)
   Genes: MHY_20740

8. 2,3,4,5-Tetrahydrodipicolinate:NAD+ oxidoreductase (MNXR15595_i), EC 1.3.1.26
   H(+) + NADH(2-) + (S)-2,3-dihydrodipicolinate <=> (S)-2,3,4,5-tetrahydrodipicolinate(2-) + NAD(+)  (intracellular)
   Genes: MHY_17260

9. L-aspartate-4-semialdehyde hydro-lyase [adding pyruvate and cyclizing; (2S,4S)-4-hydroxy-2,3,4,5-tetrahydrodipicolinate-forming] (MNXR61396_i), EC 4.3.3.-, 4.3.3.7
   pyruvate + L-aspartate 4-semialdehyde <=> H(+) + H2O + (4S)-4-hydroxy-2,3,4,5-tetrahydro-(2S)-dipicolinate  (intracellular)
   Genes: MHY_10110

10. UDP-N-acetylmuramoyl-L-alanyl-D-glutamate:(L)-meso-2,6-diaminoheptanedioate gamma-ligase (ADP-forming) (MNXR5186_i), EC 6.3.2.13
   H(+) + UDP-N-acetylmuramoyl-L-alanyl-D-gamma-glutamyl-meso-2,6-diaminoheptanedioate(4-) + ADP + phosphate <=> ATP + meso-2,6-diaminopimelic acid dizwitterion + UDP-N-acetylmuramoyl-L-alanyl-D-glutamate(4-)  (intracellular)
   Genes: MHY_14510

11. meso-2,6-diaminoheptanedioate carboxy-lyase (L-lysine-forming) (MNXR1430_i), EC 4.1.1.20
   H(+) + meso-2,6-diaminopimelic acid dizwitterion <=> CO(2) + L-lysinium(1+)  (intracellular)
   Genes: MHY_07160

12. 2-Hydroxybutane-1,2,4-tricarboxylate hydro-lyase (MNXR3441_i), EC 4.2.1.114, 4.2.1.36, 4.2.1.79
   H2O + but-1-ene-1,2,4-tricarboxylate <=> (2R)-homocitrate  (intracellular)
   Genes: MHY_29120